One subsystem of 291645.0 (lanl/friendlyNets), a genome-scale metabolic model of Bacteroides nordii: 3 reactions.
The model file names no subsystems; reactions are grouped by the subsystem or pathway that their identifiers have in BiGG, VMH, KEGG or MetaCyc, so a group may be only a fragment of its pathway.

- H2O + GTP -> PPi + Formate + 2 H+ + (4R)-4-[(S)-(2-amino-4-oxo-3,4,7,8-tetrahydropteridin-6-yl)(hydroxy)methyl]-1,3,2-dioxaphospholan-2-olate 2-oxide in the cytosol. GTP cyclohydrolase IV (EC 3.5.4.39), no gene assigned.
- (4R)-4-[(S)-(2-amino-4-oxo-3,4,7,8-tetrahydropteridin-6-yl)(hydroxy)methyl]-1,3,2-dioxaphospholan-2-olate 2-oxide + H2O -> (1S,2R)-1-(2-amino-4-oxo-3,4,7,8-tetrahydropteridin-6-yl)-1,3-dihydroxypropan-2-yl phosphate + H+ in the cytosol. 7,8-dihydroneopterin 2',3'-cyclic phosphate 2'-phosphodiesterase, no gene assigned.
- H2O + (1S,2R)-1-(2-amino-4-oxo-3,4,7,8-tetrahydropteridin-6-yl)-1,3-dihydroxypropan-2-yl phosphate -> Phosphate + Dihydroneopterin in the cytosol. RXN-12358 (EC 3.6.1.-), no gene assigned.

Subsystem: 6-hydroxymethyl-dihydropterin diphosphate biosynthesis II (Methanocaldococcus)